Reactions with no subsystem in an organism or community that the file does not name (part 1 of 3)
Subsystem of iJL846 (Fxe/biomodels), a genome-scale metabolic model of an organism or community that the file does not name. It holds 594 reactions and 591 genes.

- H2O + NAD+ + Succinic semialdehyde → 2 H+ + NADH + Succinate. succinate-semialdehyde dehydrogenase (NAD), encoded by LC2W_2441.
- NAD+ + Succinate ⇌ Fumarate + H+ + NADH. NADH-dependent fumarate reductase, encoded by LC2W_0338 or LC2W_0652 or LC2W_0653.
- asp-L ⇌ Fumarate + Ammonium. L-Aspartate ammonia-lyase, encoded by LC2W_3070.
- N(omega)-(L-Arginino)succinate ⇌ arg-L + Fumarate. argininosuccinate lyase, encoded by LC2W_3022.
- 0.125 ala-L + 0.04 arg-L + 0.06 asn-L + 0.06 asp-L + 0.011 cys-L + 0.083 gln-L + 0.023 glu-L + 0.084 Glycine + 2 GTP + 0.017 his-L + 0.043 ile-L + 0.078 leu-L + 0.066 lys-L + 0.022 met-L + 0.034 phe-L + 0.04 pro-L + 0.056 ser-L + 0.064 thr-L + 0.006 trp-L + 0.028 tyr-L + 0.06 val-L → PROT + 2 GDP. protein synthesis, no gene assigned.
- 0.205 DNA + 0.078 EPS + 0.106 LIP + 0.006 LTAala_LCL + 0.009 PGN + 3.119 PROT + 0.926 RNA + 41.2 ATP + 1e-05 Biotin + 1e-05 CoA + 1e-05 FMN + 41.2 H2O + 1e-05 NAD+ + 1e-05 Pyridoxal 5'-phosphate + 1e-05 5,6,7,8-Tetrahydrofolate + 1e-05 Thiamine diphosphate + 1e-05 Undecaprenyl diphosphate → 41.2 ADP + 41.2 H+ + 41.2 Phosphate. biomass equation, no gene assigned.
- arg-L + ATP + TRNA(Arg) → AMP + L-Arginyl-tRNA(Arg) + H+ + Diphosphate. Arginyl tRNA synthetase, encoded by LC2W_1904.
- Fumarate + H2O ⇌ mal-L. fumarase, encoded by LC2W_2571.
- mal-L + NAD+ → CO2 + NADH + Pyruvate. malolactic enzyme,maeE, encoded by LC2W_3073.
- L-Aspartate 4-semialdehyde + Pyruvate → 2,3-Dihydrodipicolinate + H+ + 2 H2O. dihydrodipicolinate synthase, encoded by LC2W_0086.
- 2,3-Dihydrodipicolinate + H+ + NADPH → NADP+ + 2,3,4,5-Tetrahydrodipicolinate. dihydrodipicolinate reductase (NADPH), encoded by LC2W_0085.
- Acetyl-CoA + H2O + 2,3,4,5-Tetrahydrodipicolinate → N Acetyl L 2 amino 6 oxopimelate + CoA. Tetrahydrodipicolinate N-acetyltransferase, encoded by LC2W_0088.
- N Acetyl L 2 amino 6 oxopimelate + glu-L → 2-Oxoglutarate + N6 Acetyl LL 2 6 diaminoheptanedioate + H+. aminotransferase, encoded by LC2W_0920 or LC2W_2307.
- 2-Oxoglutarate + gln-L + H+ + NADPH → 2 glu-L + NADP+. glutamate synthase, encoded by LC2W_2707 or LC2W_2708.
- 2-Oxoglutarate + asp-L ⇌ glu-L + Oxaloacetate. aspartate transaminase, encoded by LC2W_1658.
- D-Fructose 6-phosphate + gln-L ⇌ D-Glucosamine 6-phosphate + glu-L. L-Glutamine:D-fructose-6-phosphate aminotransferase hexose, encoded by LC2W_1177.
- D-Glucosamine 6-phosphate + H2O → D-Fructose 6-phosphate + Ammonium. glucosamine-6-phosphate deaminase/NAD-dependent deacetylase, encoded by LC2W_3108 or LC2W_2763.
- D-Fructose 6-phosphate + gln-L → D-Glucosamine 6-phosphate + glu-L. glutamine-fructose-6-phosphate transaminase, encoded by LC2W_1177.
- D-Glucosamine 1-phosphate ⇌ D-Glucosamine 6-phosphate. phosphoglucosamine mutase, encoded by LC2W_1049 or LC2W_1176.
- gly-glu-L + H2O ⇌ glu-L + Glycine. aminopeptidase, encoded by LC2W_2931 or LC2W_1251.
- glu-D ⇌ glu-L. glutamate racemase, encoded by LC2W_0876.
- ATP + glu-L → ADP + L-Glutamate 5-phosphate. glutamate 5-kinase, encoded by LC2W_2522.
- L-Glutamate 5-phosphate + H+ + NADPH → L-Glutamate 5-semialdehyde + NADP+ + Phosphate. glutamate-5-semialdehyde dehydrogenase, encoded by LC2W_2521.
- L-Glutamate 5-semialdehyde ⇌ 1-Pyrroline-5-carboxylate + H+ + H2O. L-glutamate 5-semialdehyde dehydratase (non enzymatic), no gene assigned.
- NAD+ + pro-L ⇌ 1-Pyrroline-5-carboxylate + 2 H+ + NADH. L-Proline:NAD+ 5-oxidoreductase, encoded by LC2W_1986.
- 1-Pyrroline-5-carboxylate + 2 H+ + NADPH → NADP+ + pro-L. L-Proline:NADP+ 5-oxidoreductase, encoded by LC2W_1986.
- orn-L ⇌ Ammonium + pro-L. ornithine cyclodeaminase, encoded by LC2W_0349.
- ATP + pro-L + TRNA(Pro) ⇌ AMP + H+ + Diphosphate + L-Prolyl-tRNA(Pro). Prolyl-tRNA synthetase, encoded by LC2W_1746.
- ATP + Dihydropteroate + glu-L → ADP + 7,8-Dihydrofolate + H+ + Phosphate. dihydrofolate synthase, encoded by LC2W_1429.
- DUMP + 5,10-Methylenetetrahydrofolate ⇌ 7,8-Dihydrofolate + DTMP. thymidylate synthase, encoded by LC2W_1551.
- DTMP + H2O → Phosphate + Thymidine. 5'-nucleotidase (dTMP), encoded by LC2W_0831.
- ATP + Thymidine → ADP + DTMP + H+. thymidine kinase (ATP:thymidine), encoded by LC2W_1321.
- ATP + DTMP ⇌ ADP + DTDP. dTMP kinase, encoded by LC2W_2420.
- ATP + 2.7 dtdprha + 4 H2O + 1.4 D-Mannose 1-phosphate + UDPglucose + 1.6 UDPgalactose ⇌ EPS + ADP + 2.7 DTDP + 5 H+ + 1.4 Phosphate + 2.6 UDP + UMP. EPS synthase complex, encoded by LC2W_0227 or LC2W_2182 or LC2W_2169 or LC2W_2135 or LC2W_2188 or LC2W_2189.
- ATP + DTDP ⇌ ADP + DTTP. nucleoside-diphosphate kinase (ATP:dTDP), encoded by LC2W_0825.
- 0.268 DATP + 0.232 DCTP + 0.232 DGTP + 0.268 DTTP ⇌ DNA + Diphosphate. DNA synthesis, no gene assigned.
- DTTP + NAD+ → DTDP + H+ + NADP+. NAD kinase (dTTP), encoded by LC2W_1002 or LC2W_2291.
- DTTP + D-Glucose 1-phosphate + H+ → dtdpg + Diphosphate. glucose-1-phosphate thymidylyltransferase, encoded by LC2W_2133 or LC2W_2179.
- dtdpg → dtdpddg + H2O. dTDP-glucose 4,6-dehydratase, encoded by LC2W_2177 or LC2W_2131 or LC2W_1261.
- dtdpddg ⇌ dtdpddm. dTDP-4-dehydrorhamnose 3,5-epimerase, encoded by LC2W_2178 or LC2W_2132.
- dtdprha + NADP+ ⇌ dtdpddm + H+ + NADPH. dTDP-4-dehydrorhamnose reductase, encoded by LC2W_2176 or LC2W_2130.
- H2O + UMP → Phosphate + Uridine. 5'-nucleotidase (UMP), encoded by LC2W_0831.
- ATP + Uridine → ADP + H+ + UMP. uridine kinase (ATP:Uridine), encoded by LC2W_1844.
- ATP + UMP → ADP + UDP. uridylate kinase (UMP), encoded by LC2W_1752 or LC2W_1542.
- GTP + Uridine → GDP + H+ + UMP. uridine kinase (GTP:Uridine), encoded by LC2W_1844.
- ITP + Uridine → H+ + IDP + UMP. uridine kinase (ITP:Uridine), encoded by LC2W_1844.
- ATP + IDP ⇌ ADP + ITP. nucleoside-diphophate kinase (ATP:IDP), encoded by LC2W_0825.
- Cytidine + ITP → CMP + H+ + IDP. cytidine kinase (ITP), encoded by LC2W_1844.
- Phosphate + Uridine ⇌ Alpha-D-Ribose 1-phosphate + Uracil. uridine phosphorylase, encoded by LC2W_2513.
- Alpha-D-Ribose 1-phosphate ⇌ Alpha-D-Ribose 5-phosphate. phosphopentomutase, encoded by LC2W_0262 or LC2W_2511.
- Alpha-D-Ribose 5-phosphate + xu5p-D ⇌ Glyceraldehyde 3-phosphate + Sedoheptulose 7-phosphate. transketolase, encoded by LC2W_1479.
- tagdp-D ⇌ Dihydroxyacetone phosphate + Glyceraldehyde 3-phosphate. Tagatose-bisphosphate aldolase, encoded by LC2W_0391 or LC2W_0428 or LC2W_0345 or LC2W_0748 or LC2W_2750.
- FAD + gl3p ⇌ Dihydroxyacetone phosphate + FADH2. glycerol 3 phosphate dehydrogenase FAD, encoded by LC2W_0728.
- L-Fuculose 1-phosphate ⇌ Dihydroxyacetone phosphate + lald-L. L-fuculose 1-phosphate aldolase, encoded by LC2W_2835.
- gl3p + NAD+ ⇌ Dihydroxyacetone phosphate + H+ + NADH. glycerol-3-phosphate dehydrogenase (NAD), encoded by LC2W_1047 or LC2W_1256.
- D-Fructose 1,6-bisphosphate ⇌ Dihydroxyacetone phosphate + Glyceraldehyde 3-phosphate. fructose-bisphosphate aldolase, encoded by LC2W_0501 or LC2W_0404 or LC2W_0215 or LC2W_0391 or LC2W_0428 or LC2W_0345 or LC2W_2948.
- D-Fructose 1-phosphate ⇌ Dihydroxyacetone phosphate + D-Glyceraldehyde. fructose-bisphosphate aldolase, encoded by LC2W_0501 or LC2W_0404 or LC2W_0215 or LC2W_0391 or LC2W_0428 or LC2W_0345 or LC2W_2948.
- dkhp ⇌ Dihydroxyacetone phosphate + Malonate semialdehyde. 6-phospho-5-dehydro-2-deoxy-D-gluconate aldolase, encoded by LC2W_0215.
- Dihydroxyacetone phosphate + H2O ⇌ Dihydroxyacetone + Phosphate. alkaline phosphatase, encoded by LC2W_0995.
- ATP + Dihydroxyacetone → ADP + Dihydroxyacetone phosphate + H+. Dihydroxyacetone phosphotransferase, encoded by LC2W_0493 or (LC2W_0492 and LC2W_0491) or LC2W_1788.
- Dihydroxyacetone phosphate ⇌ Glyceraldehyde 3-phosphate. triose-phosphate isomerase, encoded by LC2W_1119.
- D-Erythrose 4-phosphate + xu5p-D ⇌ D-Fructose 6-phosphate + Glyceraldehyde 3-phosphate. transketolase, encoded by LC2W_1479.
- ATP + D-Fructose 6-phosphate → ADP + D-Fructose 1,6-bisphosphate + H+. phosphofructokinase, encoded by LC2W_1528.
- D-Fructose 1,6-bisphosphate + H2O → D-Fructose 6-phosphate + Phosphate. fructose-bisphosphatase, encoded by LC2W_2165.
- D-Mannitol 1-phosphate + NAD+ ⇌ D-Fructose 6-phosphate + H+ + NADH. mannitol-1-phosphate 5-dehydrogenase, encoded by LC2W_3104 or LC2W_0414.
- D-Mannose 6-phosphate ⇌ D-Fructose 6-phosphate. mannose-6-phosphate isomerase, encoded by LC2W_0276 or LC2W_0634.
- D-Glucose 6-phosphate ⇌ D-Fructose 6-phosphate. glucose-6-phosphate isomerase, encoded by LC2W_1291.
- a3h6p ⇌ D-Fructose 6-phosphate. 6-phospho-3-hexuloisomerase, encoded by LC2W_0418 or LC2W_0449 or LC2W_0278.
- NAD+ + D-Sorbitol 6-phosphate ⇌ D-Fructose 6-phosphate + H+ + NADH. sorbitol-6-phosphate dehydrogenase, encoded by LC2W_2909 or LC2W_0422 or LC2W_0421 or LC2W_0409.
- Glyceraldehyde 3-phosphate + Sedoheptulose 7-phosphate ⇌ D-Erythrose 4-phosphate + D-Fructose 6-phosphate. Fructose-6-phosphate aldolase, encoded by LC2W_2902.
- Glyceraldehyde 3-phosphate + NAD+ + Phosphate ⇌ 3-Phospho-D-glyceroyl phosphate + H+ + NADH. glyceraldehyde-3-phosphate dehydrogenase (NAD), encoded by LC2W_1117 or LC2W_1563.
- 3-Phospho-D-glyceroyl phosphate + ADP ⇌ 3-Phospho-D-glycerate + ATP. phosphoglycerate kinase, encoded by LC2W_1118.
- 3-Phospho-D-glycerate + NAD+ → 3-Phosphohydroxypyruvate + H+ + NADH. phosphoglycerate dehydrogenase, encoded by LC2W_1647.
- 3-Phospho-D-glycerate ⇌ D-Glycerate 2-phosphate. phosphoglycerate mutase, encoded by LC2W_2119 or LC2W_1467 or LC2W_1312 or LC2W_2283 or LC2W_2506 or LC2W_1876 or LC2W_2805 or LC2W_2198 or LC2W_1367.
- D-Glycerate 2-phosphate ⇌ H2O + Phosphoenolpyruvate. enolase, encoded by LC2W_1120 or LC2W_2606.
- Phosphoenolpyruvate + UDP-N-acetyl-D-glucosamine → Phosphate + UDP-N-acetyl-3-O-(1-carboxyvinyl)-D-glucosamine. UDP-N-acetylglucosamine 1-carboxyvinyltransferase, encoded by LC2W_2723.
- H+ + NADPH + UDP-N-acetyl-3-O-(1-carboxyvinyl)-D-glucosamine → NADP+ + UDP-N-acetylmuramate. UDP-N-acetylenolpyruvoylglucosamine reductase, encoded by LC2W_1157.
- ala-L + ATP + UDP-N-acetylmuramate → ADP + H+ + Phosphate + UDP-N-acetylmuramoyl-L-alanine. UDP-N-acetylmuramoyl-L-alanine synthetase, encoded by LC2W_1886.
- ATP + glu-D + UDP-N-acetylmuramoyl-L-alanine → ADP + H+ + Phosphate + UDP-N-acetylmuramoyl-L-alanyl-D-glutamate. UDP-N-acetylmuramoyl-L-alanyl-D-glutamate synthetase, encoded by LC2W_1448.
- ATP + lys-L + UDP-N-acetylmuramoyl-L-alanyl-D-glutamate → ADP + 2 H+ + Phosphate + UDP-N-acetylmuramoyl-L-alanyl-D-glutamyl-L-lysine. UDP-N-acetylmuramoyl-L-alanyl-D-glutamate-lysine synthetase (alpha-glutamate), encoded by LC2W_1320.
- D-Alanyl-D-alanine + ATP + UDP-N-acetylmuramoyl-L-alanyl-D-glutamyl-L-lysine → ADP + Phosphate + UDP-N-acetylmuramoyl-L-alanyl-D-glutamyl-L-lysyl-D-alanyl-D-alanine. UDP N acetylmuramoyl L alanyl D glutamyl L lysyl D alanyl D alanine synthetase alpha glutamate, encoded by LC2W_2716.
- UDP-N-acetylmuramoyl-L-alanyl-D-glutamyl-L-lysyl-D-alanyl-D-alanine + Undecaprenyl phosphate → Undecaprenyl-diphospho-N-acetylmuramoyl-L-alanyl-D-glutamyl-L-lysyl-D-alanyl-D-alanine + UMP. phospho N acetylmuramoyl pentapeptide transferase alpha glutamate, encoded by LC2W_1447.
- Meso-2,6-Diaminoheptanedioate + ATP + UDP-N-acetylmuramoyl-L-alanyl-D-glutamate → ADP + H+ + Phosphate + UDP-N-acetylmuramoyl-L-alanyl-D-gamma-glutamyl-meso-2,6-diaminopimelate. UDP-N-acetylmuramoyl-L-alanyl-D-glutamyl-meso-2,6-diaminopimelate synthetase, encoded by LC2W_0203 or LC2W_1320.
- D-Alanyl-D-alanine + ATP + UDP-N-acetylmuramoyl-L-alanyl-D-gamma-glutamyl-meso-2,6-diaminopimelate ⇌ ADP + H+ + Phosphate + UDP-N-acetylmuramoyl-L-alanyl-D-glutamyl-meso-2,6-diaminopimeloyl-D-alanyl-D-alanine. UDP-N-acetylmuramoyl-tripeptide--D-alanyl-D-alanine ligase, encoded by LC2W_2716.
- Undecaprenyl phosphate + UDP-N-acetylmuramoyl-L-alanyl-D-glutamyl-meso-2,6-diaminopimeloyl-D-alanyl-D-alanine → Undecaprenyl-diphospho-N-acetylmuramoyl-L-alanyl-D-glutamyl-meso-2,6-diaminopimeloyl-D-alanyl-D-alanine + UMP. phospho-N-acetylmuramoyl-pentapeptide-transferase (meso-2,6-diaminopimelate), encoded by LC2W_1447.
- UDP-N-acetyl-D-glucosamine + Undecaprenyl-diphospho-N-acetylmuramoyl-L-alanyl-D-glutamyl-meso-2,6-diaminopimeloyl-D-alanyl-D-alanine → H+ + Undecaprenyl-diphospho-N-acetylmuramoyl-(N-acetylglucosamine)-L-ala-D-glu-meso-2,6-diaminopimeloyl-D-ala-D-ala + UDP. UDP-N-acetylglucosamine-N-acetylmuramyl-(pentapeptide)pyrophosphoryl-undecaprenol N-acetylglucosamine transferase, encoded by LC2W_1449.
- 3 CO2 + 12 H+ + Undecaprenyl-diphospho-N-acetylmuramoyl-(N-acetylglucosamine)-L-ala-D-glu-meso-2,6-diaminopimeloyl-D-ala-D-ala → PGN + ala-D + 3 H2O + Undecaprenyl diphosphate. peptidoglycan glycosyltransferase, encoded by LC2W_1446 or LC2W_1653 or LC2W_1901 or LC2W_1836.
- RTA + ala-D + ATP → RTAala + ADP + Phosphate. D-alanine--poly(phosphoribitol) ligase, encoded by LC2W_0870 or LC2W_0872.
- ala-L ⇌ ala-D. alanine racemase, encoded by LC2W_2712.
- 40 ala-D + 40 ATP + dgdag_LCL + gl3p + 40 pg_LCL + UDPgalactose → LTAala_LCL + 40 ADP + 40 dag_LCL + 40 Phosphate + UDP. D-Alanine lipoteichoic acid ligase, encoded by LC2W_0871 or LC2W_0873 or LC2W_1979.
- dag_LCL + 2 UDPglucose → dgdag_LCL + 2 H+ + 2 UDP. 1,2-diacylglycerol 3-glucosyltransferase, encoded by LC2W_0916 or LC2W_0917.
- ATP + dag_LCL + 2 H2O → ADP + 6 H+ + pa_LCL. Diacylglycerol kinase, encoded by LC2W_1684.
- H2O + pa_LCL → dag_LCL + Phosphate. Phosphatidate phosphatase (n-C12:0), encoded by LC2W_1684.
- CTP + 3 H+ + pa_LCL → cdpdag_LCL + 2 H2O + Diphosphate. CDP-Diacylglycerol synthetase, encoded by LC2W_1748.
- cdpdag_LCL + gl3p → CMP + H+ + pgp_LCL. Phosphatidylglycerol synthase, encoded by LC2W_1020.
- H2O + pgp_LCL → H+ + pg_LCL + Phosphate. Phosphatidylglycerol phosphate phosphatase, encoded by LC2W_2869.
- ATP + lys-L + pg_LCL → AMP + H+ + lyspg_LCL + Diphosphate. phosphatidylglycerol lysyltransferase, encoded by (LC2W_2430 and LC2W_2680) or (LC2W_2315 and LC2W_2680).
- 0.087 clpn_LCL + 0.275 lyspg_LCL + 0.638 pg_LCL → LIP. lipids assembly, no gene assigned.
- 2 ala-D + ATP ⇌ ADP + D-Alanyl-D-alanine + H+ + Phosphate. D-alanine-D-alanine ligase (reversible), encoded by LC2W_0127.
- D-Alanyl-D-alanine + H2O → 2 ala-D. D-alanyl-aminopeptidase, encoded by LC2W_0533.
- H2O + Undecaprenyl diphosphate → H+ + Phosphate + Undecaprenyl phosphate. undecaprenyl-diphosphatase, encoded by LC2W_1006.
- UDP-N-acetyl-3-O-(1-carboxyvinyl)-D-glucosamine ⇌ UDP N acetyl D galactosamine. UDP-N-acetyl-D-glucosamine 4-epimerase, encoded by LC2W_2136 or LC2W_0736.
- 30 H2O + 30 UDP N acetyl D galactosamine + 30 UDPglucose → 60 H+ + Minor teichoic acid (acetylgalactosamine glucose phosphate, n=30) + 30 UDP + 30 UMP. minor teichoic acid synthesis (n=30), encoded by LC2W_1252 and LC2W_2290.
- ADP + H+ + Phosphoenolpyruvate → ATP + Pyruvate. pyruvate kinase, encoded by LC2W_1529.
- ATP + Phosphate + Pyruvate → AMP + H+ + Phosphoenolpyruvate + Diphosphate. Pyruvate, phosphate dikinase, encoded by LC2W_2503.
- Dihydroxyacetone + Phosphoenolpyruvate → Dihydroxyacetone phosphate + Pyruvate. Phosphoenolpyruvate-protein phosphotransferase, encoded by LC2W_1935.
- ATP + Dihydroxyacetone ⇌ ADP + Dihydroxyacetone phosphate + H+. ATP:glycerone phosphotransferase, encoded by LC2W_0415 or LC2W_0416.
- H+ + O2 + Phosphate + Pyruvate → Acetyl phosphate + CO2 + Hydrogen peroxide. pyruvate oxidase, encoded by LC2W_1958 or LC2W_2292 or LC2W_0502.
- Acetyl-CoA + Phosphate ⇌ Acetyl phosphate + CoA. phosphotransacetylase, encoded by LC2W_1150.
- Acetyl phosphate + H2O → Acetate + H+ + Phosphate. acylphosphatase, encoded by LC2W_1851.
- Acetate + ATP ⇌ Acetyl phosphate + ADP. acetate kinase, encoded by LC2W_0150 or LC2W_2321.
- 2-Dehydro-3-deoxy-D-gluconate 6-phosphate ⇌ Glyceraldehyde 3-phosphate + Pyruvate. 2-dehydro-3-deoxy-D-gluconate-6-phosphate, encoded by (LC2W_2863 or LC2W_2864) and (LC2W_2863 or LC2W_2893).
- 2-Deoxy-D-ribose 5-phosphate ⇌ Acetaldehyde + Glyceraldehyde 3-phosphate. deoxyribose-phosphate aldolase, encoded by LC2W_0009 or LC2W_0639.
- Ethanol + NAD+ ⇌ Acetaldehyde + H+ + NADH. alcohol dehydrogenase (ethanol: NAD), encoded by LC2W_2378 or LC2W_0851 or LC2W_0511 or LC2W_0797 or LC2W_1697 or LC2W_1869 or LC2W_0780.
- Acetaldehyde + CoA + NAD+ ⇌ Acetyl-CoA + H+ + NADH. acetaldehyde dehydrogenase (acetylating), encoded by LC2W_0851.
- Acetyl-CoA + D-Glucosamine 1-phosphate → N-Acetyl-D-glucosamine 1-phosphate + CoA + H+. glucosamine-1-phosphate N-acetyltransferase, encoded by LC2W_2738.
- N-Acetyl-D-glucosamine 1-phosphate + H+ + UTP → Diphosphate + UDP-N-acetyl-D-glucosamine. UDP-N-acetylglucosamine diphosphorylase, encoded by LC2W_2738.
- Acetyl-CoA + ser-L ⇌ O-Acetyl-L-serine + CoA. serine O-acetyltransferase, encoded by LC2W_p13.
- O-Acetyl-L-serine + Hydrogen sulfide → Acetate + cys-L + H+. cysteine synthase, encoded by LC2W_p15 or LC2W_0666 or LC2W_0547.
- cys-L + H2O → Hydrogen sulfide + Ammonium + Pyruvate. cystathionine beta-lyase, encoded by LC2W_p14 or LC2W_0401 or LC2W_0666 or LC2W_0993 or LC2W_0288.
- D 4 Hydroxy 2 oxoglutarate ⇌ Glyoxylate + Pyruvate. 4-Hydroxy-2-oxoglutarate glyoxylate-lyase, encoded by (LC2W_2863 or LC2W_2864) and (LC2W_2863 or LC2W_2893).
- H+ + NADH + Ammonium + Pyruvate → ala-L + H2O + NAD+. Alanine dehydrogenase, encoded by LC2W_2329.
- ala-L-gln-L + H2O ⇌ ala-L + gln-L. aminopeptidase, encoded by LC2W_2931 or LC2W_1251.
- L-alagly + H2O ⇌ ala-L + Glycine. aminopeptidase, encoded by LC2W_2931 or LC2W_1251.
- H+ + H2O + met-L-ala-L ⇌ ala-L + met-L. aminopeptidase, encoded by LC2W_2931 or LC2W_1251.
- ala-L-Thr-L + H2O ⇌ ala-L + thr-L. aminopeptidase, encoded by LC2W_2931 or LC2W_1251.
- ala-L-his-L + H2O ⇌ ala-L + his-L. aminopeptidase, encoded by LC2W_2931 or LC2W_1251.
- ala-L-asp-L + H2O ⇌ ala-L + asp-L. aminopeptidase, encoded by LC2W_2931 or LC2W_1251.
- ala-L-glu-L + H2O ⇌ ala-L + glu-L. aminopeptidase, encoded by LC2W_2931 or LC2W_1251.
- ala-L + ATP + TRNA(Ala) → L-Alanyl-tRNA(Ala) + AMP + H+ + Diphosphate. Alanyl tRNA synthetase, encoded by LC2W_0859.
- ATP + glu-L + 5,6,7,8-Tetrahydrofolate ⇌ ADP + H+ + Phosphate + Tetrahydrofolyl Glu 2. Tetrahydrofolate:L-glutamate gamma-ligase (ADP-forming), encoded by LC2W_1429.
- ATP + cys-L + glu-L → ADP + Gamma-L-Glutamyl-L-cysteine + H+ + Phosphate. gamma-glutamylcysteine synthetase, encoded by LC2W_1362.
- 2-Oxoglutarate + tyr-L ⇌ 3-(4-Hydroxyphenyl)pyruvate + glu-L. aspartate transaminase, encoded by LC2W_1596 or LC2W_1606.
- 4-Methyl-2-oxopentanoate + tyr-L ⇌ 3-(4-Hydroxyphenyl)pyruvate + leu-L. aromatic amino acid aminotransferase tyrosine, encoded by LC2W_0920 or LC2W_2307.
- Phenylpyruvate + tyr-L ⇌ 3-(4-Hydroxyphenyl)pyruvate + phe-L. aromatic amino acid aminotransferase tyrosine, encoded by LC2W_0920 or LC2W_2307.
- Indolepyruvate C11H8NO3 + tyr-L ⇌ 3-(4-Hydroxyphenyl)pyruvate + trp-L. aromatic amino acid aminotransferase tyrosine, encoded by LC2W_0920 or LC2W_2307.
- 4-Methyl-2-oxopentanoate + trp-L ⇌ Indolepyruvate C11H8NO3 + leu-L. aromatic amino acid aminotransferase tryptophan, encoded by LC2W_0920 or LC2W_2307.
- Indolepyruvate C11H8NO3 + phe-L ⇌ Phenylpyruvate + trp-L. aromatic amino acid aminotransferase phenylalanine, encoded by LC2W_0920 or LC2W_2307.
- 2-Oxoglutarate + phe-L ⇌ glu-L + Phenylpyruvate. aspartate transaminase/histidinol-phosphate transaminase, encoded by LC2W_1658 or LC2W_1596.
- ATP + glu-L + Ammonium → ADP + gln-L + H+ + Phosphate. glutamine synthetase, encoded by LC2W_1826 or LC2W_0506.
- asp-L + ATP + gln-L + H2O → AMP + asn-L + glu-L + H+ + Diphosphate. asparagine synthase (glutamine-hydrolysing), encoded by LC2W_2312.
- asn-L + H2O → asp-L + Ammonium. L-asparaginase, encoded by LC2W_2414.
- asp-L → Fumarate + Ammonium. L-aspartase, encoded by LC2W_3070.
- FAD + Succinate ⇌ FADH2 + Fumarate. succinate dehydrogenase, encoded by LC2W_0652.
- Menaquinone 8 + Succinate ⇌ Fumarate + Menaquinol 8. succinate dehydrogenase, encoded by LC2W_0652 or LC2W_0653.
- 3 Fumarate + Protoporphyrinogen IX → Protoporphyrin + 3 Succinate. protoporphyrinogen oxidase (anaerobic), encoded by LC2W_1870.
- Fe2+ + Protoporphyrin → 2 H+ + Protoheme. Ferrochelatase, encoded by LC2W_2118.
- asp-L + ATP + citr-L → AMP + N(omega)-(L-Arginino)succinate + H+ + Diphosphate. argininosuccinate synthase, encoded by LC2W_3021.
- asp-L + ATP → 4-Phospho-L-aspartate + ADP. aspartate kinase, encoded by LC2W_0090 or LC2W_2302.
- 4-Phospho-L-aspartate + H+ + NADPH → L-Aspartate 4-semialdehyde + NADP+ + Phosphate. aspartate-semialdehyde dehydrogenase, encoded by LC2W_0092.
- hom-L + NADP+ ⇌ L-Aspartate 4-semialdehyde + H+ + NADPH. homoserine dehydrogenase (NADPH), encoded by LC2W_2301.
- gly-asp-L + H2O ⇌ asp-L + Glycine. aminopeptidase, encoded by LC2W_2931 or LC2W_1251.
- asp-L + ATP + cair ⇌ ADP + H+ + Phosphate + saicar. phosphoribosylaminoimidazolesuccinocarboxamide synthase, encoded by LC2W_1930.
- saicar → 5-Amino-1-(5-Phospho-D-ribosyl)imidazole-4-carboxamide + Fumarate. adenylosuccinate lyase, encoded by LC2W_1283.
- 10-Formyltetrahydrofolate + 5-Amino-1-(5-Phospho-D-ribosyl)imidazole-4-carboxamide ⇌ faicar + 5,6,7,8-Tetrahydrofolate. phosphoribosylaminoimidazolecarboxamide formyltransferase, encoded by LC2W_1923.
- H2O + IMP ⇌ faicar. IMP cyclohydrolase, encoded by LC2W_1923.
- Folate + H+ + 2 NADH ⇌ 2 NAD+ + 5,6,7,8-Tetrahydrofolate. dihydrofolate reductase, encoded by LC2W_1553.
- Folate + H+ + 2 NADPH ⇌ 2 NADP+ + 5,6,7,8-Tetrahydrofolate. dihydrofolate reductase, encoded by LC2W_1553.
- ser-L + 5,6,7,8-Tetrahydrofolate ⇌ Glycine + H2O + 5,10-Methylenetetrahydrofolate. glycine hydroxymethyltransferase, encoded by LC2W_1325.
- gly-cys-L + H2O ⇌ cys-L + Glycine. Gly-Cys aminopeptidase, encoded by LC2W_2931 or LC2W_1251.
- MCOOH + ATP + cys-L + H2O → MCOSH + AMP + Diphosphate + ser-L. cysteine sulfur transferase, encoded by LC2W_1424 or LC2W_1423 or LC2W_1461.
- Indole + ser-L → H2O + trp-L. L-Serine hydro-lyase adding indoleglycerol-phosphate, encoded by LC2W_0062 and LC2W_0063.
- (S)-3-Methyl-2-oxopentanoate + trp-L ⇌ ile-L + Indolepyruvate C11H8NO3. aromatic amino acid aminotransferase tryptophan, encoded by LC2W_0920 or LC2W_2307.
- (S)-3-Methyl-2-oxopentanoate + phe-L ⇌ ile-L + Phenylpyruvate. aromatic amino acid aminotransferase phenylalanine, encoded by LC2W_0920 or LC2W_2307.
- ATP + ile-L + TRNA(Ile) → AMP + H+ + L-Isoleucyl-tRNA(Ile) + Diphosphate. Isoleucyl tRNA synthetase, encoded by LC2W_t16 or LC2W_t44 or LC2W_t55.
- 2-Oxoglutarate + ile-L ⇌ (S)-3-Methyl-2-oxopentanoate + glu-L. isoleucine transaminase, encoded by LC2W_2161.
- (S)-3-Methyl-2-oxopentanoate + H+ → 2mbal + CO2. 3 methyl 2 oxopentanoate decarboxylase, no gene assigned.
- 2mbal + H2O + NAD+ ⇌ 2 methyl butanoic acid + 2 H+ + NADH. 2 methylbutanal dehydrogenase acid forming, no gene assigned.
- (S)-3-Methyl-2-oxopentanoate + CoA + NAD+ → 2-Methylbutanoyl-CoA + CO2 + NADH. 2 oxoisovalerate dehydrogenase acylating 3 methyl 2 oxopentanoate, encoded by (LC2W_1479 or LC2W_1614) and LC2W_1478 and LC2W_1480 and LC2W_1481.
- (S)-3-Methyl-2-oxopentanoate + H+ + NADH ⇌ 2 hydroxy 3 methyl pentanoate + NAD+. 2 hydroxy 3 methylpentanoate dehydrogenase, encoded by LC2W_1612.
- glu-L + H2O + NADP+ ⇌ 2-Oxoglutarate + H+ + NADPH + Ammonium. glutamate dehydrogenase (NADP), encoded by LC2W_0700.
- 2-Oxoglutarate + gln-L + H+ + NADH → 2 glu-L + NAD+. glutamate synthase, encoded by LC2W_2707 or LC2W_2708.
- 4-Hydroxy-L-glutamate + 2-Oxoglutarate ⇌ D 4 Hydroxy 2 oxoglutarate + glu-L. aspartate transaminase, encoded by LC2W_1658.
- glu-L + 3-(Imidazol-4-yl)-2-oxopropyl phosphate → 2-Oxoglutarate + L-Histidinol phosphate. histidinol-phosphate transaminase, encoded by LC2W_1596 or LC2W_1606.
- 2-Oxoglutarate + leu-L ⇌ 4-Methyl-2-oxopentanoate + glu-L. leucine transaminase, encoded by LC2W_2161.
- 4-Methyl-2-oxopentanoate + H+ + NADH ⇌ 2hxic-L + NAD+. L 2 hydroxyisocaproate dehydrogenase, encoded by LC2W_1612.
- 4-Methyl-2-oxopentanoate + phe-L ⇌ leu-L + Phenylpyruvate. aromatic amino acid aminotransferase phenylalanine, encoded by LC2W_0920 or LC2W_2307.
- gly-leu-L + H2O ⇌ Glycine + leu-L. Gly-Leu aminopeptidase, encoded by LC2W_2931 or LC2W_1251.
- Glycine + NAD+ + 5,6,7,8-Tetrahydrofolate → CO2 + 5,10-Methylenetetrahydrofolate + NADH + Ammonium. Glycine Cleavage System, encoded by LC2W_1342.
- 5-Methyltetrahydrofolate + NADP+ ⇌ 2 H+ + 5,10-Methylenetetrahydrofolate + NADPH. methylenetetrahydrofolate reductase (NADPH2), encoded by LC2W_0687.
- 5,10-Methylenetetrahydrofolate + NADP+ ⇌ 5,10-Methenyltetrahydrofolate + NADPH. methylenetetrahydrofolate dehydrogenase (NADP), encoded by LC2W_1813.
- H2O + 5,10-Methenyltetrahydrofolate ⇌ 10-Formyltetrahydrofolate + H+. methenyltetrahydrofolate cyclohydrolase, encoded by LC2W_1813.
- 10-Formyltetrahydrofolate + N1-(5-Phospho-D-ribosyl)glycinamide ⇌ fgar + H+ + 5,6,7,8-Tetrahydrofolate. phosphoribosylglycinamide formyltransferase, encoded by LC2W_1924.
- ATP + fgar + gln-L + H2O → ADP + N2-Formyl-N1-(5-phospho-D-ribosyl)glycinamide + glu-L + H+ + Phosphate. phosphoribosylformylglycinamidine synthase, encoded by LC2W_1927 and LC2W_1928 and LC2W_1929.
- ATP + N2-Formyl-N1-(5-phospho-D-ribosyl)glycinamide → ADP + 5-amino-1-(5-phospho-D-ribosyl)imidazole + 2 H+ + Phosphate. phosphoribosylaminoimidazole synthetase, encoded by LC2W_1925.
- 5-amino-1-(5-phospho-D-ribosyl)imidazole + CO2 → cair + H+. phosphoribosylaminoimidazole carboxylase, encoded by LC2W_1931 and LC2W_1932 and LC2W_1282.
- 5-amino-1-(5-phospho-D-ribosyl)imidazole + H2O → 4-Amino-5-hydroxymethyl-2-methylpyrimidine + Glycolaldehyde + 0.5 O2 + Phosphate. 4-amino-5-hydroxymethyl-2-methylpyrimidine synthetase, encoded by LC2W_2458 or LC2W_0651.
- 4-Amino-5-hydroxymethyl-2-methylpyrimidine + ATP ⇌ 4-Amino-2-methyl-5-phosphomethylpyrimidine + ADP + H+. ATP:4-amino-5-hydroxymethyl-2-methylpyrimidine 5-phosphotransferase, encoded by LC2W_0310 or LC2W_0767.
- 4-Amino-2-methyl-5-phosphomethylpyrimidine + ATP ⇌ 2-Methyl-4-amino-5-hydroxymethylpyrimidine diphosphate + ADP. ATP:4-amino-2-methyl-5-phosphomethylpyrimidine phosphotransferase, encoded by LC2W_0310 or LC2W_0767.
- 2-Methyl-4-amino-5-hydroxymethylpyrimidine diphosphate + 4-Methyl-5-(2-phosphoethyl)-thiazole + H+ ⇌ Diphosphate + Thiamin monophosphate. 2-Methyl-4-amino-5-hydroxymethylpyrimidine-diphosphate:4-methyl-5-, encoded by LC2W_0309 or LC2W_0310 or LC2W_0767.